Glyoxylate and dicarboxylate metabolism in an organism or community that the file does not name
Subsystem of universal_model (complicatedZ/CGP), a genome-scale metabolic model of an organism or community that the file does not name. It holds 39 reactions and 41 genes.

1. Phosphoglycolate Phosphatase, EC 3.1.3.18
   2-phosphonatoglycolate(3-) + H2O -> glycolate + phosphate  (cytosol)
   Genes: g.2555.peg.53
   MetaNetX MNXR4193

2. Glycolate oxidase, EC 1.1.3.15
   glycolate + O2 -> glyoxylate + Hydrogen peroxide  (cytosol)
   Genes: g.2555.peg.936 and unknown gene
   Rhea 25314; KEGG R00475; MetaNetX MNXR100338

3. Glyoxylate Oxidase
   glyoxylate + H2O + NAD+ -> 2 H+ + NADH + oxalate(2-)  (cytosol)
   Genes: DJ41_RS14780 or DJ41_RS16825 or DJ41_RS22480 or DJ41_RS20635 or DJ41_RS05420 or DJ41_RS07685
   MetaNetX MNXR100304

4. Formyl-CoA transferase, EC 2.8.3.16
   H+ + oxalate(2-) + formyl-CoA(4-) -> Formate + oxalyl-CoA  (cytosol)
   Genes: WP_003676102.1

5. Formate Dehydrogenase, EC 1.2.1.2
   Formate + NAD+ -> CO2 + NADH  (cytosol)
   Genes: DJ41_RS14000 or DJ41_RS14005
   Rhea 15988; KEGG R00519; MetaNetX MNXR99475

6. N,N-Dimethylformamide amidohydrolase
   H2O + DMF|N,N-Dimethylmethanamide|N,N-Dimethylformamide <-> Formate + Dimethylamine  (cytosol)
   Genes: K685_RS0117765 or K685_RS0113355

7. Glyoxylate:NADP+ oxidoreductase (CoA-oxalylating)
   CoA + glyoxylate + NADP+ <-> NADPH + oxalyl-CoA  (cytosol)
   Genes: WP_009897330.1 or WP_009895817.1

8. Glyoxylate synthase, reversible, EC 2.3.3.9
   CoA + H+ + L-malate <-> Acetyl-CoA + glyoxylate + H2O  (cytosol)
   Genes: 575584.3.404_45.peg
   MetaNetX MNXR3388

9. (3S)-3-Carboxy-3-hydroxypropanoyl-CoA glyoxylate-lyase
   Malyl-CoA (iSO783) <-> Acetyl-CoA + glyoxylate + H+  (cytosol)
   Genes: (g.1428.peg.3367 or g.1428.peg.443) or (g.1428.peg.443 or g.1428.peg.3367)
   MetaNetX MNXR7109

10. Glycolate dehydrogenase (NAD), EC 1.1.1.26
   glyoxylate + H+ + NADH -> glycolate + NAD+  (cytosol)
   Genes: DJ41_RS16015 and DJ41_RS16015
   MetaNetX MNXR2759

11. Glycolate oxidase, EC 1.1.3.15
   glycolate + Ubiquinone-8 -> glyoxylate + Ubiquinol-8  (cytosol)
   Genes: unknown genes and g.2555.peg.936
   MetaNetX MNXR55600

12. Glycolate Dehydrogenase (NADP), EC 1.1.1.79
   glyoxylate + H+ + NADPH -> glycolate + NADP+  (cytosol)
   Genes: DJ41_RS16015 and DJ41_RS16015
   Rhea 10995; KEGG R00465; MetaNetX MNXR100332

13. Glycolate oxidase, EC 1.1.3.15
   glycolate + Menaquinone 8 -> glyoxylate + Menaquinol 8  (cytosol)
   Genes: g.2555.peg.936 and unknown genes
   MetaNetX MNXR69173

14. Glycolate dehydrogenase (NAD), EC 1.1.1.26
   glycolate + NAD+ <-> glyoxylate + H+ + NADH  (cytosol)

15. glyoxalate carboligase, EC 4.1.1.47
   2 glyoxylate + H+ -> 2-Hydroxy-3-oxopropanoate + CO2  (cytosol)
   MetaNetX MNXR2736

16. tartronate semialdehyde reductase irreversible
   2-Hydroxy-3-oxopropanoate + H+ + NADH -> D-glycerate + NAD+  (cytosol)
   Genes: g.2555.peg.1505 or g.2555.peg.1505

17. Glycerate Kinase, EC 2.7.1.165, 2.7.1.31
   ATP + D-glycerate -> D-Glycerate 2-phosphate + ADP + H+  (cytosol)
   Genes: g.2555.peg.1394
   KEGG R08572; MetaNetX MNXR100329

18. tartronate semialdehyde reductase, NADP, EC 1.1.1.60
   2-Hydroxy-3-oxopropanoate + H+ + NADPH <-> D-glycerate + NADP+  (cytosol)
   Genes: g.2555.peg.1505 or g.2555.peg.1505
   MetaNetX MNXR6034

19. (R,R)-tartrate carboxy-lyase (D-glycerate-forming), EC 4.1.1.73
   H+ + L-tartrate <-> CO2 + D-glycerate  (cytosol)
   Genes: DJ41_RS04745 and DJ41_RS04745
   MetaNetX MNXR93735

20. tartronate semialdehyde reductase, EC 1.1.1.60
   2-Hydroxy-3-oxopropanoate + H+ + NADH <-> D-glycerate + NAD+  (cytosol)
   MetaNetX MNXR5147

21. hydroxypyruvate isomerase, EC 5.3.1.22
   3-hydroxypyruvate <-> 2-Hydroxy-3-oxopropanoate  (cytosol)
   Genes: DJ41_RS07155
   MetaNetX MNXR3014

22. 2-Hydroxy-3-oxoadipate glyoxylate-lyase (carboxylating)
   CO2 + 2-Hydroxy-3-oxoadipate <-> 2-Oxoglutarate + glyoxylate + H+  (cytosol)
   Genes: BBBR_RS01950 or WP_014483509.1

23. glu-L[c]:ferredoxin oxidoreductase (transaminating), EC 1.4.7.1
   Oxidized ferredoxin + 2 L-glutamate <-> 2-Oxoglutarate + Reduced ferredoxin + L-glutamine  (cytosol)
   Genes: 575584.3.1086_5.peg
   MetaNetX MNXR35431

24. Glycine:2-oxoglutarate aminotransferase
   2-Oxoglutarate + Glycine <-> L-glutamate + glyoxylate  (cytosol)

25. 3-Ethylmalate glyoxylate-lyase (CoA-butanoylating)
   CoA + H+ + 3-Ethylmalate <-> Butanoyl-CoA + glyoxylate + H2O  (cytosol)
   Genes: WP_005874312.1

26. Glycolate oxidase, EC 1.1.3.15
   2-Demethylmenaquinone 8 + glycolate -> 2-Demethylmenaquinol 8 + glyoxylate  (cytosol)
   Genes: g.2555.peg.936 and unknown genes
   MetaNetX MNXR69174

27. Glycolaldehyde dehydrogenase, EC 1.2.1.21
   glycolaldehyde + H2O + NAD+ <-> glycolate + 2 H+ + NADH  (cytosol)
   Genes: 435590.12.peg.1917
   MetaNetX MNXR2565

28. L(+)-tartrate dehydratase, EC 4.2.1.32
   L-tartrate -> H2O + Oxaloacetate  (cytosol)
   Genes: g.2555.peg.846 or g.2555.peg.9
   MetaNetX MNXR8544

29. formamidase, EC 3.5.1.49
   Formamide + H2O -> Formate + Ammonium  (cytosol)

30. tartrate dehydrogenase, EC 1.1.1.93
   NAD+ + L-tartrate <-> H+ + NADH + Oxaloglycolate  (cytosol)
   Genes: DJ41_RS04745 and DJ41_RS04745
   MetaNetX MNXR93883

31. meso-Tartaric acid:NAD+ oxidoreductase, EC 1.1.1.93
   NAD+ + meso-Tartrate <-> H+ + NADH + Oxaloglycolate  (cytosol)
   Genes: DJ41_RS04745 and DJ41_RS04745
   MetaNetX MNXR7120

32. lacaldehyde reductase (S-propane-1,2-diol forming), EC 1.1.1.77
   H+ + NADH + (S)-lactaldehyde <-> NAD+ + (S)-propane-1,2-diol  (cytosol)
   Rhea 15936; KEGG R02258; MetaNetX MNXR95714

33. (R,R)-tartrate carboxy-lyase (D-glycerate-forming), irreversible
   H+ + L-tartrate -> CO2 + D-glycerate  (cytosol)
   Genes: g.23271.CDS.4387 and g.23271.CDS.4387

34. Formamide hydro-lyase
   Formamide <-> hydrogen cyanide + H2O  (cytosol)
   Genes: M018_RS0104290 or M018_RS0103940 or M018_RS0103945

35. (R)-3-Hydroxybutanoyl-CoA:NADP+ oxidoreductase
   (R)-3-hydroxybutanoyl-CoA(4-) + NADP+ <-> Acetoacetyl-CoA + H+ + NADPH  (cytosol)
   Genes: RMET_RS06845 or RMET_RS26235 or RMET_RS06735 or RMET_RS06725
   MetaNetX MNXR11014

36. Ketohexokinase (D-Xylulose), EC 2.7.1.5
   ATP + D-xylulose -> ADP + H+ + D-Xylulose 1-phosphate  (cytosol)
   KEGG R01902; MetaNetX MNXR100937

37. D-Fructose 1-Phosphate D-Glyceraldehyde-3-Phosphate-Lyase, EC 4.1.2.19
   D-Xylulose 1-phosphate <-> Dihydroxyacetone phosphate + glycolaldehyde  (cytosol)
   KEGG R01785; MetaNetX MNXR99462

38. Glycoaldehyde:CO2 ligase, EC 4.1.1.40
   CO2 + glycolaldehyde -> H+ + 3-hydroxypyruvate  (cytosol)
   Genes: g.2555.peg.633 or g.2555.peg.1401 or g.2555.peg.1663
   MetaNetX MNXR3013

39. Glycolaldehyde Dehydrogenase, EC 1.2.1.21
   glycolaldehyde + H2O + NAD+ -> glycolate + 2 H+ + NADH  (cytosol)
   Rhea 20004; KEGG R01333; MetaNetX MNXR100060

Genes: g.2555.peg.633, g.2555.peg.1401, g.2555.peg.1663, g.2555.peg.1394, g.2555.peg.936, g.2555.peg.53, g.2555.peg.846, g.2555.peg.9, g.2555.peg.1505, DJ41_RS14000, DJ41_RS14005, 575584.3.1086_5.peg, DJ41_RS14780, DJ41_RS16825, DJ41_RS22480, DJ41_RS20635, DJ41_RS05420, DJ41_RS07685, 575584.3.404_45.peg, DJ41_RS16015, DJ41_RS07155, DJ41_RS04745, 435590.12.peg.1917, BBBR_RS01950, WP_014483509.1, g.23271.CDS.4387, M018_RS0104290, M018_RS0103940, M018_RS0103945, WP_009897330.1, WP_009895817.1, RMET_RS06845, RMET_RS26235, RMET_RS06735, RMET_RS06725, K685_RS0117765, K685_RS0113355, WP_003676102.1, g.1428.peg.3367, g.1428.peg.443, WP_005874312.1